# De Novo Triacylglycerol Biosynthesis TG(20:0/8:0/22:0) (SMP0108260, PW109302)

Organism: Bos taurus
Category: Metabolic

## Reactions and transport
1. NADH + Dihydroxyacetone phosphate + Hydrogen Ion => NAD + Glycerol 3-phosphate; catalysed by Glycerol-3-phosphate dehydrogenase [NAD(+)], cytoplasmic (GPD1)
2. Eicosanoyl-CoA + Glycerol 3-phosphate => Coenzyme A + LPA(20:0/0:0); catalysed by Dihydroxyacetone phosphate acyltransferase (GNPAT)
3. Transport: LPA(20:0/0:0) [Mitochondrial Outer Membrane] => LPA(20:0/0:0) [Endoplasmic Reticulum Membrane]
4. LPA(20:0/0:0) + Octanoyl-CoA => Coenzyme A + PA(20:0/8:0); catalysed by 1-acyl-sn-glycerol-3-phosphate acyltransferase alpha (AGPAT1)
5. Water + PA(20:0/8:0) => DG(20:0/8:0/0:0) + Phosphate; catalysed by Lipin 1 (LPIN1)
6. DG(20:0/8:0/0:0) + Docosanoyl-CoA => Coenzyme A + TG(20:0/8:0/22:0); catalysed by Diacylglycerol O-acyltransferase 1 (DGAT1)

## Linked pathways
Glycolysis via Dihydroxyacetone phosphate

## Proteins
Glycerol-3-phosphate dehydrogenase [NAD(+)], cytoplasmic (GPD1, Q5EA88); Dihydroxyacetone phosphate acyltransferase (GNPAT, A4IF87); Lipin 1 (LPIN1, E1BPE8); Diacylglycerol O-acyltransferase 1 (DGAT1, Q8MK44); 1-acyl-sn-glycerol-3-phosphate acyltransferase alpha (AGPAT1, Q95JH2)

## Metabolites
Coenzyme A; DG(20:0/8:0/0:0); Dihydroxyacetone phosphate; Docosanoyl-CoA; Eicosanoyl-CoA; Glycerol 3-phosphate; Hydrogen Ion; LPA(20:0/0:0); NAD; NADH; Octanoyl-CoA; PA(20:0/8:0); Phosphate; TG(20:0/8:0/22:0); Water

## Description
A triglyceride (TG, triacylglycerol, TAG, or triacylglyceride) is an ester derived from glycerol and three fatty acids. Triglycerides are the main constituents of body fat in humans and other animals, as well as vegetable fat. They are also present in the blood to enable the bidirectional transference of adipose fat and blood glucose from the liver, and are a major component of human skin oils (Wikipedia). De novo biosynthesis of triglycerides is also known as the phosphatidic acid pathway, and it is mainly associated with the liver and adipose tissue. All membrane-localized enzymes are coloured dark green in the image. First, dihydroxyacetone phosphate (or glycerone phosphate) from glycolysis is used by the cytosolic enzyme glycerol-3-phosphate dehydrogenase [NAD(+)] to synthesize sn-glycerol 3-phosphate. Second, the mitochondrial outer membrane enzyme glycerol-3-phosphate acyltransferase esterifies an acyl-group to the sn-1 position of sn-glycerol 3-phosphate to form 1-acyl-sn-glycerol 3-phosphate (lysophosphatidic acid or LPA). The next three steps are localized to the endoplasmic reticulum membrane. The enzyme 1-acyl-sn-glycerol-3-phosphate acyltransferase converts LPA into phosphatidic acid (1,2-diacyl-sn-glycerol 3-phosphate) by esterifying an acyl-group to the sn-2 position of the glycerol backbone. Next, magnesium-dependent phosphatidate phosphatase catalyzes the conversion of phosphatidic acid into diacylglycerol. Last, the enzyme diacylglycerol O-acyltransferase synthesizes triacylglycerol from diacylglycerol and a fatty acyl-CoA.